One subsystem of AGORA2 Streptococcus sanguinis VMC66, a genome-scale metabolic model of Streptococcus sanguinis VMC66, version 2.01: 19 reactions and 4 genes.

1. alpha-Amino-acid-ester aminoacylhydrolase
   alpha-Amino acid ester + H2O <-> alpha-Amino acid + H+ + alcohol  (cytosol)
   Genes: WP_002896553.1

2. Hydrolysis of L-alanyl-L-aspartate, EC 3.4.11.23
   L-alanyl-L-aspartate + H2O <-> L-alanine + L-aspartate  (cytosol)
   Genes: (HMPREF9398_RS06235 or WP_002895055.1) or HMPREF9398_RS01525
   MetaNetX MNXR63966

3. Hydrolysis of L-alanyl-L-glutamine, EC 3.4.11.23
   L-alanyl-L-glutamine + H2O <-> L-alanine + L-glutamine  (cytosol)
   Genes: (HMPREF9398_RS06235 or WP_002895055.1) or HMPREF9398_RS01525
   MetaNetX MNXR63967

4. Hydrolysis of L-alanyl-L-glutamate, EC 3.4.11.23
   L-alanyl-L-glutamate + H2O <-> L-alanine + L-glutamate  (cytosol)
   Genes: (HMPREF9398_RS06235 or WP_002895055.1) or HMPREF9398_RS01525
   MetaNetX MNXR46338

5. Hydrolysis of L-alanylglycine, EC 3.4.11.23
   L-alanylglycine + H2O <-> L-alanine + Glycine  (cytosol)
   Genes: (WP_002895055.1 or HMPREF9398_RS06235) or HMPREF9398_RS01525
   MetaNetX MNXR63968

6. Hydrolysis of L-alanyl-L-histidine, EC 3.4.11.23
   L-alanyl-L-histidine + H2O <-> L-alanine + L-histidine  (cytosol)
   Genes: (HMPREF9398_RS06235 or WP_002895055.1) or HMPREF9398_RS01525
   MetaNetX MNXR63969

7. Hydrolysis of L-alanyl-L-leucine, EC 3.4.11.23
   L-alanyl-L-leucine + H2O <-> L-alanine + L-leucine  (cytosol)
   Genes: (WP_002895055.1 or HMPREF9398_RS06235) or HMPREF9398_RS01525
   MetaNetX MNXR14387

8. Hydrolysis of L-alanyl-L-threonine, EC 3.4.11.23
   L-alanyl-L-threonine + H2O <-> L-alanine + L-threonine  (cytosol)
   Genes: (WP_002895055.1 or HMPREF9398_RS06235) or HMPREF9398_RS01525
   MetaNetX MNXR80879

9. Hydrolysis of L-methionyl-L-alanine, EC 3.4.11.23
   H2O + L-methionyl-L-alanine <-> L-alanine + L-methionine  (cytosol)
   Genes: (HMPREF9398_RS06235 or WP_002895055.1) or HMPREF9398_RS01525
   MetaNetX MNXR80876

10. Hydrolysis of Glycyl-L-methionine, EC 3.4.11.23
   Glycyl-L-methionine + H2O <-> Glycine + L-methionine  (cytosol)
   Genes: (HMPREF9398_RS06235 or WP_002895055.1) or HMPREF9398_RS01525
   MetaNetX MNXR63965

11. Hydrolysis of Glycyl-L-asparagine, EC 3.4.11.23
   Glycyl-L-asparagine + H2O <-> L-asparagine + Glycine  (cytosol)
   Genes: (WP_002895055.1 or HMPREF9398_RS06235) or HMPREF9398_RS01525
   MetaNetX MNXR63971

12. Hydrolysis of Glycyl-L-aspartate, EC 3.4.11.23
   Glycyl-L-aspartate + H2O <-> L-aspartate + Glycine  (cytosol)
   Genes: (WP_002895055.1 or HMPREF9398_RS06235) or HMPREF9398_RS01525
   MetaNetX MNXR63975

13. Hydrolysis of Glycyl-L-glutamine, EC 3.4.11.23
   Glycyl-L-glutamine + H2O <-> L-glutamine + Glycine  (cytosol)
   Genes: (WP_002895055.1 or HMPREF9398_RS06235) or HMPREF9398_RS01525
   MetaNetX MNXR63972

14. Hydrolysis of Glycyl-L-glutamate, EC 3.4.11.23
   Glycyl-L-glutamate + H2O <-> L-glutamate + Glycine  (cytosol)
   Genes: (HMPREF9398_RS06235 or WP_002895055.1) or HMPREF9398_RS01525
   MetaNetX MNXR63973

15. Hydrolysis of Glycylleucine, EC 3.4.11.2
   Glycylleucine + H2O <-> Glycine + L-leucine  (cytosol)
   Genes: (WP_002895055.1 or HMPREF9398_RS06235) or HMPREF9398_RS01525
   MetaNetX MNXR100349

16. Hydrolysis of Glycylphenylalanine, EC 3.4.11.2
   Glycylphenylalanine + H2O <-> Glycine + L-phenylalanine  (cytosol)
   Genes: (HMPREF9398_RS06235 or WP_002895055.1) or HMPREF9398_RS01525
   MetaNetX MNXR100357

17. Hydrolysis of Prolylglycine, EC 3.4.13.18
   Glycylproline + H2O <-> Glycine + L-proline  (cytosol)
   Genes: (HMPREF9398_RS06235 or WP_002895055.1) or HMPREF9398_RS01525
   MetaNetX MNXR100360

18. Hydrolysis of Glycyl-L-tyrosine, EC 3.4.11.23
   Glycyl-L-tyrosine + H2O <-> Glycine + L-tyrosine  (cytosol)
   Genes: (WP_002895055.1 or HMPREF9398_RS06235) or HMPREF9398_RS01525
   MetaNetX MNXR29607

19. Gly-Cys aminopeptidase
   Gly-Cys + H2O -> L-cysteine + Glycine  (cytosol)
   Genes: (HMPREF9398_RS06235 or WP_002895055.1) or HMPREF9398_RS01525
   MetaNetX MNXR29604

Genes: WP_002896553.1, HMPREF9398_RS06235, WP_002895055.1, HMPREF9398_RS01525

Subsystem: Peptide metabolism